One subsystem of Path2Models BMID000000142074, a genome-scale metabolic model of Chlamydophila psittaci (strain ATCC VR-125 / 6BC): 3 reactions and 7 genes.
The model assigns no subsystems; reactions are grouped by the KEGG pathway of their KEGG reaction, so a group may be only a fragment of its pathway. Arrows are two-way because the pipeline did not curate directions.

1. Succinate:ubiquinone oxidoreductase, EC 1.3.5.1
   succinate(2-) + Ubiquinone <-> Ubiquinol + fumarate(2-)  (intracellular)
   Genes: sdhB [G5O_1018] or sdhA [G5O_1019] or G5O_RS10005 [G5O_1020]

2. Acetyl-CoA:formate C-acetyltransferase, EC 1.97.1.4, 2.3.1.54
   CoA + pyruvate <-> acetyl-CoA(4-) + formate  (intracellular)
   Genes: G5O_RS07540 [G5O_0512] or G5O_RS07545 [G5O_0513] or pdhA [G5O_0514] or lpdA [G5O_0982]

3. pyruvate:ferredoxin 2-oxidoreductase (CoA-acetylating), EC 1.2.7.-, 1.2.7.1
   H(+) + CO(2) + reduced ferredoxin + acetyl-CoA(4-) <-> CoA + oxidized ferredoxin + pyruvate  (intracellular)
   Genes: G5O_RS07540 [G5O_0512] or G5O_RS07545 [G5O_0513] or pdhA [G5O_0514] or lpdA [G5O_0982]

Genes: G5O_RS07540, G5O_RS07545, pdhA, lpdA, sdhB, sdhA, G5O_RS10005

Subsystem: Butanoate metabolism